# Cardiolipin Biosynthesis CL(i-14:0/i-15:0/i-17:0/i-17:0) (SMP0062830, PW063786)

Organism: Homo sapiens
Category: Disease

## Description
Cardiolipin (CL) is an important component of the inner mitochondrial membrane where it constitutes about 20% of the total lipid composition. It is essential for the optimal function of numerous enzymes that are involved in mitochondrial energy metabolism. (Wikipedia) Cardiolipin biosynthesis occurs mainly in the mitochondria, but there also exists an alternative synthesis route for CDP-diacylglycerol that takes place in the endoplasmic reticulum. This second route may supplement this pathway. All membrane-localized enzymes are coloured dark green in the image. First, dihydroxyacetone phosphate (or glycerone phosphate) from glycolysis is used by the cytosolic enzyme glycerol-3-phosphate dehydrogenase [NAD(+)] to synthesize sn-glycerol 3-phosphate. Second, the mitochondrial outer membrane enzyme glycerol-3-phosphate acyltransferase esterifies an acyl-group to the sn-1 position of sn-glycerol 3-phosphate to form 1-acyl-sn-glycerol 3-phosphate (lysophosphatidic acid or LPA). Third, the enzyme 1-acyl-sn-glycerol-3-phosphate acyltransferase converts LPA into phosphatidic acid (PA or 1,2-diacyl-sn-glycerol 3-phosphate) by esterifying an acyl-group to the sn-2 position of the glycerol backbone. PA is then transferred to the inner mitochondrial membrane to continue cardiolipin synthesis. Fourth, magnesium-dependent phosphatidate cytidylyltransferase catalyzes the conversion of PA into CDP-diacylglycerol. Fifth, CDP-diacylglycerol--glycerol-3-phosphate 3-phosphatidyltransferase synthesizes phosphatidylglycerophosphate (PGP). Sixth, phosphatidylglycerophosphatase and protein-tyrosine phosphatase dephosphorylates PGP to form phosphatidylglycerol (PG). Last, cardiolipin synthase catalyzes the synthesis of cardiolipin by transferring a phosphatidyl group from a second CDP-diacylglycerol to PG. It requires a divalent metal cation cofactor. Newly synthesized cardiolipins undergo remodeling, a process carried out by the enzyme tafazzin. A mutated tafazzin gene disrupts this post-synthetic remodeling and causes Barth syndrome (BTHS), an X-linked human disease (PMID: 16973164). BTHS patients seem to lack acyl specificity and consequently, many potential cardiolipin species can exist (PMID: 16226238).

## Steps
1. NADH + Dihydroxyacetone phosphate + Hydrogen Ion => NAD + Glycerol 3-phosphate; catalysed by Glycerol-3-phosphate dehydrogenase [NAD(+)], cytoplasmic (GPD1)
2. Isotetradecanoyl-CoA + Glycerol 3-phosphate => Coenzyme A + LPA(i-14:0/0:0); catalysed by Glycerol-3-phosphate acyltransferase 1, mitochondrial (GPAM)
3. LPA(i-14:0/0:0) + Isopentadecanoyl-CoA => Coenzyme A + PA(i-14:0/i-15:0); catalysed by 1-acyl-sn-glycerol-3-phosphate acyltransferase epsilon (AGPAT5)
4. Cytidine triphosphate + PA(i-14:0/i-15:0) => CDP-DG(i-14:0/i-15:0) + Pyrophosphate; catalysed by Phosphatidate cytidylyltransferase 2 (CDS2); EC 2.7.7.41
5. CDP-DG(i-14:0/i-15:0) + Glycerol 3-phosphate => PGP(i-14:0/i-15:0) + Cytidine monophosphate; catalysed by CDP-diacylglycerol--glycerol-3-phosphate 3-phosphatidyltransferase, mitochondrial (PGS1); EC 2.7.8.5
6. PGP(i-14:0/i-15:0) + Water => PG(i-14:0/i-15:0) + Phosphate; catalysed by Phosphatidylglycerophosphatase and protein-tyrosine phosphatase 1 (PTPMT1)
7. CDP-DG(i-17:0/i-17:0) + PG(i-14:0/i-15:0) => Cytidine monophosphate + CL(i-14:0/i-15:0/i-17:0/i-17:0); catalysed by Cardiolipin synthase (CRLS1)

## Linked pathways
Glycolysis via Dihydroxyacetone phosphate

## Proteins
Phosphatidate cytidylyltransferase 2 (CDS2, O95674); Cardiolipin synthase (CRLS1, Q9UJA2); CDP-diacylglycerol--glycerol-3-phosphate 3-phosphatidyltransferase, mitochondrial (PGS1, Q32NB8); Glycerol-3-phosphate acyltransferase 1, mitochondrial (GPAM, Q9HCL2); Glycerol-3-phosphate dehydrogenase [NAD(+)], cytoplasmic (GPD1, P21695); Phosphatidylglycerophosphatase and protein-tyrosine phosphatase 1 (PTPMT1, Q8WUK0); 1-acyl-sn-glycerol-3-phosphate acyltransferase epsilon (AGPAT5, Q9NUQ2)

## Metabolites
CDP-DG(i-14:0/i-15:0); CDP-DG(i-17:0/i-17:0); CL(i-14:0/i-15:0/i-17:0/i-17:0); Coenzyme A; Cytidine monophosphate; Cytidine triphosphate; Dihydroxyacetone phosphate; Glycerol 3-phosphate; Hydrogen Ion; Isopentadecanoyl-CoA; Isotetradecanoyl-CoA; LPA(i-14:0/0:0); NAD; NADH; PA(i-14:0/i-15:0); PG(i-14:0/i-15:0); PGP(i-14:0/i-15:0); Phosphate; Pyrophosphate; Water

## References
PMID 16678169, PMID 21173190, PMID 22409430, PMID 18238778, PMID 16460752, PMID 24549054, PMID 7772607, PMID 14702039, PMID 17974005